Organism: Homo sapiens
Category: Metabolic

Summary:
A triglyceride (TG, triacylglycerol, TAG, or triacylglyceride) is an ester derived from glycerol and three fatty acids. Triglycerides are the main constituents of body fat in humans and other animals, as well as vegetable fat. They are also present in the blood to enable the bidirectional transference of adipose fat and blood glucose from the liver, and are a major component of human skin oils. (Wikipedia) De novo biosynthesis of triglycerides is also known as the phosphatidic acid pathway, and it is mainly associated with the liver and adipose tissue. All membrane-localized enzymes are coloured dark green in the image. First, dihydroxyacetone phosphate (or glycerone phosphate) from glycolysis is used by the cytosolic enzyme glycerol-3-phosphate dehydrogenase [NAD(+)] to synthesize sn-glycerol 3-phosphate. Second, the mitochondrial outer membrane enzyme glycerol-3-phosphate acyltransferase esterifies an acyl-group to the sn-1 position of sn-glycerol 3-phosphate to form 1-acyl-sn-glycerol 3-phosphate (lysophosphatidic acid or LPA). The next three steps are localized to the endoplasmic reticulum membrane. The enzyme 1-acyl-sn-glycerol-3-phosphate acyltransferase converts LPA into phosphatidic acid (1,2-diacyl-sn-glycerol 3-phosphate) by esterifying an acyl-group to the sn-2 position of the glycerol backbone. Next, magnesium-dependent phosphatidate phosphatase catalyzes the conversion of phosphatidic acid into diacylglycerol. Last, the enzyme diacylglycerol O-acyltransferase synthesizes triacylglycerol from diacylglycerol and a fatty acyl-CoA.

Steps:
1. NADH + Dihydroxyacetone phosphate + Hydrogen Ion => NAD + Glycerol 3-phosphate; catalyst: Glycerol-3-phosphate dehydrogenase [NAD(+)], cytoplasmic (GPD1)
2. Gondoyl-CoA + Glycerol 3-phosphate => Coenzyme A + LPA(20:1(11Z)/0:0); catalyst: Glycerol-3-phosphate acyltransferase 1, mitochondrial (GPAM)
3. LPA(20:1(11Z)/0:0) + Docosanoyl-CoA => Coenzyme A + PA(20:1(11Z)/22:0); catalyst: 1-acyl-sn-glycerol-3-phosphate acyltransferase alpha (AGPAT1)
4. Water + PA(20:1(11Z)/22:0) => DG(20:1(11Z)/22:0/0:0) + Phosphate; catalyst: Phosphatidate phosphatase LPIN1 (LPIN1)
5. Linoleoyl-CoA + DG(20:1(11Z)/22:0/0:0) => Coenzyme A + TG(20:1(11Z)/22:0/18:2(9Z,12Z)); catalyst: Diacylglycerol O-acyltransferase 1 (DGAT1)

Linked pathways:
Glycolysis via Dihydroxyacetone phosphate

Proteins:
Glycerol-3-phosphate acyltransferase 1, mitochondrial (GPAM, Q9HCL2); Glycerol-3-phosphate dehydrogenase [NAD(+)], cytoplasmic (GPD1, P21695); 1-acyl-sn-glycerol-3-phosphate acyltransferase alpha (AGPAT1, Q99943); Diacylglycerol O-acyltransferase 1 (DGAT1, O75907); Phosphatidate phosphatase LPIN1 (LPIN1, Q14693)

Metabolites:
Coenzyme A; DG(20:1(11Z)/22:0/0:0); Dihydroxyacetone phosphate; Docosanoyl-CoA; Glycerol 3-phosphate; Gondoyl-CoA; Hydrogen Ion; LPA(20:1(11Z)/0:0); Linoleoyl-CoA; NAD; NADH; PA(20:1(11Z)/22:0); Phosphate; TG(20:1(11Z)/22:0/18:2(9Z,12Z)); Water

References:
PMID 18238778, PMID 21873652, PMID 16214399, PMID 8944226, PMID 24549054, PMID 7772607, PMID 14702039, PMID 17974005

Pathway: De Novo Triacylglycerol Biosynthesis TG(20:1(11Z)/22:0/18:2(9Z,12Z)) (SMP0030239, PW031119)